# Metabolic pathways - Mycobacterium tuberculosis BT2 (part 6 of 8)
KEGG pathway mtuu01100
Organism: Mycobacterium tuberculosis BT2 (Prokaryotes > Bacteria > Actinomycetota > Mycobacterium)
The steps and any description are KEGG's general ones. This genome's genes are matched to them by orthology.

## Further reactions
- Ubiquinone + NADH + H+ => Ubiquinol + NAD+. Ubiquinone + NADH + H+ + 4 H+ <=> Ubiquinol + NAD+ + 4 H+ (R11945, EC 7.1.1.2). Catalysed by NADH-quinone oxidoreductase subunit A: nuoA (HKBT2_3314); NADH-quinone oxidoreductase subunit B: nuoB (HKBT2_3315); NADH-quinone oxidoreductase subunit C: nuoC (HKBT2_3316); NADH-quinone oxidoreductase subunit D: nuoD (HKBT2_3317); NADH-quinone oxidoreductase subunit E: nuoE (HKBT2_3318); NADH-quinone oxidoreductase subunit F: nuoF (HKBT2_3319); NADH-quinone oxidoreductase subunit G: nuoG (HKBT2_3320); NADH-quinone oxidoreductase subunit H: nuoH (HKBT2_3321); NADH-quinone oxidoreductase subunit I: nuoI (HKBT2_3322); NADH-quinone oxidoreductase subunit J: nuoJ (HKBT2_3323); NADH-quinone oxidoreductase subunit K: nuoK (HKBT2_3324); NADH-quinone oxidoreductase subunit L: nuoL (HKBT2_3325); NADH-quinone oxidoreductase subunit M: nuoM (HKBT2_3326); NADH-quinone oxidoreductase subunit N: nuoN (HKBT2_3327).
- D-Ribose 5-phosphate <=> 5-Phospho-alpha-D-ribose 1-diphosphate. ATP + D-Ribose 5-phosphate <=> AMP + 5-Phospho-alpha-D-ribose 1-diphosphate (R01049, EC 2.7.6.1). Catalysed by ribose-phosphate pyrophosphokinase: prsA (HKBT2_1074).
- D-Ribose 5-phosphate + D-Glyceraldehyde 3-phosphate + L-Glutamine <=> Pyridoxal phosphate. D-Ribose 5-phosphate + D-Glyceraldehyde 3-phosphate + L-Glutamine <=> Pyridoxal phosphate + L-Glutamate + 3 H2O + Orthophosphate (R10089, EC 4.3.3.6). Catalysed by pyridoxal 5'-phosphate synthase pdxS subunit: HKBT2_2752; pyridoxal 5'-phosphate synthase pdxT subunit: HKBT2_2750.
- 2-Oxoadipate <=> Glutaryl-CoA. 2-Oxoadipate + CoA + NAD+ <=> Glutaryl-CoA + CO2 + NADH + H+ (R01933, EC 1.2.1.-). Catalysed by dihydrolipoyl dehydrogenase: lpd.
- Malonyl-[acyl-carrier protein] + Hexadecanoyl-[acp] <=> 3-Oxostearoyl-[acp]. Hexadecanoyl-[acp] + Malonyl-[acyl-carrier protein] <=> 3-Oxostearoyl-[acp] + Acyl-carrier protein + CO2 (R07762, EC 2.3.1.-). Catalysed by fatty acid synthase, bacteria type: fas.
- 3-Oxostearoyl-[acp] <=> (3R)-3-Hydroxyoctadecanoyl-[acyl-carrier protein]. 3-Oxostearoyl-[acp] + NADPH + H+ <=> (3R)-3-Hydroxyoctadecanoyl-[acyl-carrier protein] + NADP+ (R07763, EC 1.1.1.100, 2.3.1.-). Catalysed by 3-oxoacyl-[acyl-carrier protein] reductase: fabG4, fabG2, HKBT2_3769; fatty acid synthase, bacteria type: fas.
- (3R)-3-Hydroxyoctadecanoyl-[acyl-carrier protein] <=> (2E)-Octadecenoyl-[acp]. (3R)-3-Hydroxyoctadecanoyl-[acyl-carrier protein] <=> (2E)-Octadecenoyl-[acp] + H2O (R07764, EC 2.3.1.-). Catalysed by fatty acid synthase, bacteria type: fas.
- (2E)-Octadecenoyl-[acp] <=> Octadecanoyl-[acyl-carrier protein]. (2E)-Octadecenoyl-[acp] + NADH + H+ <=> Octadecanoyl-[acyl-carrier protein] + NAD+ (R07765, EC 2.3.1.-). Catalysed by fatty acid synthase, bacteria type: fas.
- Retinol <=> Retinal. Retinol + NAD+ <=> Retinal + NADH + H+ (R02124, EC 1.1.1.1). Catalysed by alcohol dehydrogenase: adhE (HKBT2_0178), adh (HKBT2_1638); S-(hydroxymethyl)glutathione dehydrogenase / alcohol dehydrogenase: adhB (HKBT2_0801); alcohol dehydrogenase, propanol-preferring: adhA (HKBT2_1959).
- CoA <=> Acyl-carrier protein. CoA + Apo-[acyl-carrier protein] <=> Adenosine 3',5'-bisphosphate + Acyl-carrier protein (R01625, EC 2.7.8.7). Catalysed by holo-[acyl-carrier protein] synthase: acpS (HKBT2_2667); enterobactin synthetase component D / holo-[acyl-carrier protein] synthase: HKBT2_2943.
- Acyl-carrier protein <=> Pantetheine 4'-phosphate. Acyl-carrier protein + H2O <=> Pantetheine 4'-phosphate + Apo-[acyl-carrier protein] (R01623, EC 3.1.4.14). Catalysed by [acyl-carrier-protein] phosphodiesterase: HKBT2_2944.
- Pantetheine 4'-phosphate <=> Dephospho-CoA. Dephospho-CoA + H2O <=> Pantetheine 4'-phosphate + AMP (R03036, EC 3.6.1.9). Catalysed by nucleoside triphosphate diphosphatase: mazG (HKBT2_1078).
- Hexadecanoyl-[acp] <=> Hexadecenoyl-[acyl-carrier protein]. Hexadecanoyl-[acp] + 2 Reduced ferredoxin + Oxygen + 2 H+ <=> Hexadecenoyl-[acyl-carrier protein] + 2 Oxidized ferredoxin + 2 H2O (R08161, EC 1.14.19.2). Catalysed by acyl-[acyl-carrier protein] desaturase: desA1 (HKBT2_0866); acyl-[acyl-carrier protein] desaturase: desA2 (HKBT2_1165).
- Hexadecanoyl-[acp] <=> Palmitoyl-CoA. Hexadecanoyl-[acp] + CoA <=> Palmitoyl-CoA + Acyl-carrier protein (R10700, EC 2.3.1.-). Catalysed by fatty acid synthase, bacteria type: fas.
- Acetoacetyl-CoA <=> Acetoacetate. Succinyl-CoA + Acetoacetate <=> Succinate + Acetoacetyl-CoA (R00410, EC 2.8.3.5). Catalysed by 3-oxoacid CoA-transferase subunit A: scoA (HKBT2_2647); 3-oxoacid CoA-transferase subunit B: scoB (HKBT2_2646).
- Acetoacetyl-CoA <=> (S)-3-Hydroxybutanoyl-CoA. (S)-3-Hydroxybutanoyl-CoA + NADP+ <=> Acetoacetyl-CoA + NADPH + H+ (R01976, EC 1.1.1.157). Catalysed by 3-hydroxybutyryl-CoA dehydrogenase: HKBT2_0486, fadB3.
- (S)-3-Hydroxybutanoyl-CoA <=> (R)-3-Hydroxybutanoyl-CoA (R03276, EC 5.1.2.3). Catalysed by 3-hydroxyacyl-CoA dehydrogenase / enoyl-CoA hydratase / 3-hydroxybutyryl-CoA epimerase: fadB.
- 3-Oxopropanoate <=> beta-Alanine. beta-Alanine + 2-Oxoglutarate <=> 3-Oxopropanoate + L-Glutamate (R00908, EC 2.6.1.19). Catalysed by 4-aminobutyrate aminotransferase / (S)-3-amino-2-methylpropionate transaminase / 5-aminovalerate transaminase: gabT.
- Propanoyl-CoA <=> Propanoyl phosphate. Propanoyl-CoA + Orthophosphate <=> Propanoyl phosphate + CoA (R00921, EC 2.3.1.8). Catalysed by phosphate acetyltransferase: HKBT2_0424.
- Propanoyl-CoA <=> 2-Methylacetoacetyl-CoA. Propanoyl-CoA + Acetyl-CoA <=> CoA + 2-Methylacetoacetyl-CoA (R00927, EC 2.3.1.16). Catalysed by acetyl-CoA acyltransferase: fadA5, fadA6, ltp1.
- Propanoyl-CoA <=> Enzyme N6-(S-propyldihydrolipoyl)lysine. Propanoyl-CoA + Enzyme N6-(dihydrolipoyl)lysine <=> CoA + Enzyme N6-(S-propyldihydrolipoyl)lysine (R10998, EC 2.3.1.168). Catalysed by 2-oxoisovalerate dehydrogenase E2 component (dihydrolipoyl transacylase): pdhC.
- 2,5-Dichloro-4-oxohex-2-enedioate <=> 2,5-Dichloro-carboxymethylenebut-2-en-4-olide. 2,5-Dichloro-carboxymethylenebut-2-en-4-olide + H2O <=> 2,5-Dichloro-4-oxohex-2-enedioate (R06835, EC 3.1.1.45). Catalysed by carboxymethylenebutenolidase: HKBT2_2170, HKBT2_2913.
- L-Glutamate <=> L-Glutamine. L-Glutamine + H2O <=> L-Glutamate + Ammonia (R00256, EC 3.5.1.2, 6.3.5.5). Catalysed by carbamoyl-phosphate synthase large subunit: carB; carbamoyl-phosphate synthase small subunit: carA; phosphoribosylformylglycinamidine synthase subunit PurQ / glutaminase: purG.
- L-Glutamate <=> D-Glutamate (R00260, EC 5.1.1.3). Catalysed by glutamate racemase: murI (HKBT2_1428).
- 2-Oxoglutarate <=> L-Glutamate. 2 L-Glutamate + NADP+ <=> L-Glutamine + 2-Oxoglutarate + NADPH + H+ (R00114, EC 1.4.1.13). Catalysed by glutamate synthase (NADPH) large chain: gltB; glutamate synthase (NADPH) small chain: gltD.
- L-Glutamate <=> (S)-1-Pyrroline-5-carboxylate. (S)-1-Pyrroline-5-carboxylate + NAD+ + 2 H2O <=> L-Glutamate + NADH + H+ (R00707, EC 1.2.1.88). Catalysed by 1-pyrroline-5-carboxylate dehydrogenase: rocA.
- 2-Oxoglutarate <=> L-Glutamate. L-Glutamate + NAD+ + H2O <=> 2-Oxoglutarate + Ammonia + NADH + H+ (R00243, EC 1.4.1.2). Catalysed by glutamate dehydrogenase: gdh (HKBT2_2618).
- Glycine + 2-Oxoglutarate <=> Glyoxylate + L-Glutamate. Glycine + H2O + Oxygen <=> Glyoxylate + Ammonia + Hydrogen peroxide (R00366, EC 1.4.3.3). Catalysed by D-amino-acid oxidase: aao (HKBT2_2004).
- L-erythro-4-Hydroxyglutamate <=> L-1-Pyrroline-3-hydroxy-5-carboxylate. L-1-Pyrroline-3-hydroxy-5-carboxylate + NAD+ + 2 H2O <=> L-erythro-4-Hydroxyglutamate + NADH + H+ (R04444, EC 1.2.1.88). Catalysed by 1-pyrroline-5-carboxylate dehydrogenase: rocA.
- L-erythro-4-Hydroxyglutamate <=> L-1-Pyrroline-3-hydroxy-5-carboxylate. L-1-Pyrroline-3-hydroxy-5-carboxylate + NADP+ + 2 H2O <=> L-erythro-4-Hydroxyglutamate + NADPH + H+ (R04445, EC 1.2.1.88). Catalysed by 1-pyrroline-5-carboxylate dehydrogenase: rocA.
- L-erythro-4-Hydroxyglutamate <=> L-4-Hydroxyglutamate semialdehyde. L-erythro-4-Hydroxyglutamate + NADH + H+ <=> L-4-Hydroxyglutamate semialdehyde + NAD+ + H2O (R05051, EC 1.2.1.88). Catalysed by 1-pyrroline-5-carboxylate dehydrogenase: rocA.
- Glyoxylate <=> Glycolate. Glycolate + Acceptor <=> Glyoxylate + Reduced acceptor (R00476, EC 1.1.99.14). Catalysed by glycolate dehydrogenase FAD-linked subunit: HKBT2_1341, HKBT2_2404.
- Pyruvate <=> (S)-Lactate. (S)-Lactate + 2 Ferricytochrome c <=> Pyruvate + 2 Ferrocytochrome c + 2 H+ (R00196, EC 1.1.2.3). Catalysed by L-lactate dehydrogenase (cytochrome): lldD2 (HKBT2_1969).
- Acetate <=> Acetyl adenylate. ATP + Acetate <=> Diphosphate + Acetyl adenylate (R00316, EC 6.2.1.1). Catalysed by acetyl-CoA synthetase: acs.
- Acetyl adenylate <=> Acetyl-CoA. Acetyl adenylate + CoA <=> AMP + Acetyl-CoA (R00236, EC 6.2.1.1). Catalysed by acetyl-CoA synthetase: acs.
- Acetaldehyde <=> Acetate. Acetaldehyde + NAD+ + H2O <=> Acetate + NADH + H+ (R00710, EC 1.2.1.3). Catalysed by aldehyde dehydrogenase (NAD+): HKBT2_0158, HKBT2_0239, aldA.
- Acetaldehyde <=> Acetate. Acetaldehyde + NADP+ + H2O <=> Acetate + NADPH + H+ (R00711, EC 1.2.1.-). Catalysed by aldehyde dehydrogenase: HKBT2_0476.
- Acetyl phosphate <=> Acetate. Acetyl phosphate + H2O <=> Acetate + Orthophosphate (R00317, EC 3.6.1.7). Catalysed by acylphosphatase: acyP (HKBT2_3073).
- Pyruvate <=> L-Cysteine. L-Cysteine + H2O <=> Hydrogen sulfide + Pyruvate + Ammonia (R00782, EC 4.4.1.13). Catalysed by cysteine-S-conjugate beta-lyase: HKBT2_0080, HKBT2_2416.
- L-Cystine <=> Thiocysteine. L-Cystine + H2O <=> Pyruvate + Ammonia + Thiocysteine (R02408, EC 4.4.1.13). Catalysed by cysteine-S-conjugate beta-lyase: HKBT2_0080, HKBT2_2416.
- D-Alanine <=> D-Alanyl-D-alanine. ATP + 2 D-Alanine <=> ADP + Orthophosphate + D-Alanyl-D-alanine (R01150, EC 6.3.2.4). Catalysed by D-alanine-D-alanine ligase: ddl (HKBT2_3136).
- Pyruvate <=> Mercaptopyruvate. Mercaptopyruvate + Thioredoxin <=> Hydrogen sulfide + Pyruvate + Thioredoxin disulfide (R03105, EC 2.8.1.2). Catalysed by thiosulfate/3-mercaptopyruvate sulfurtransferase: cysA3 (HKBT2_0857), sseB (HKBT2_2414), HKBT2_3279, sseA (HKBT2_3468).
- L-Cysteine + [Enzyme]-cysteine <=> [Enzyme]-S-sulfanylcysteine. [Enzyme]-cysteine + L-Cysteine <=> [Enzyme]-S-sulfanylcysteine + L-Alanine (R07460, EC 2.8.1.7). Catalysed by cysteine desulfurase: iscS (HKBT2_3184).
- 3-Sulfino-L-alanine <=> Hypotaurine. 3-Sulfino-L-alanine <=> Hypotaurine + CO2 (R02466, EC 4.1.1.15). Catalysed by glutamate decarboxylase: gadB.
- Taurine <=> L-Cysteate. L-Cysteate <=> Taurine + CO2 (R01682, EC 4.1.1.15). Catalysed by glutamate decarboxylase: gadB.
- Phosphoenolpyruvate <=> Pyruvate. Nucleoside triphosphate + Pyruvate <=> NDP + Phosphoenolpyruvate (R02320, EC 2.7.1.40). Catalysed by pyruvate kinase: pykA.
- Phosphoenolpyruvate <=> Enolpyruvoyl-2-diphospho-5'-guanosine. Phosphoenolpyruvate + GTP <=> Enolpyruvoyl-2-diphospho-5'-guanosine + Diphosphate (R12646, EC 2.7.7.105). Catalysed by 2-phospho-L-lactate/phosphoenolpyruvate guanylyltransferase: HKBT2_3138.
- Enolpyruvoyl-2-diphospho-5'-guanosine <=> Dehydro coenzyme F420-0. Enolpyruvoyl-2-diphospho-5'-guanosine + 7,8-Didemethyl-8-hydroxy-5-deazariboflavin <=> GMP + Dehydro coenzyme F420-0 (R12648, EC 2.7.8.28). Catalysed by LPPG:FO 2-phospho-L-lactate transferase: fbiA.
- Dehydro coenzyme F420-0 <=> Coenzyme F420-0. Coenzyme F420-0 + FMN <=> Dehydro coenzyme F420-0 + Reduced FMN (R12720, EC 1.3.8.17). Catalysed by dehydro coenzyme F420 reductase / coenzyme F420-0:L-glutamate ligase / coenzyme F420-1:gamma-L-glutamate ligase: fbiB.
- Oxaloacetate <=> L-Aspartate. L-Aspartate + H2O + Oxygen <=> Oxaloacetate + Ammonia + Hydrogen peroxide (R00357, EC 1.4.3.16). Catalysed by L-aspartate oxidase: nadB.
- 2-Oxoglutarate <=> Succinyl-CoA. 2-Oxoglutarate + CoA + NAD+ <=> Succinyl-CoA + CO2 + NADH + H+ (R08549, EC 1.2.1.105). Catalysed by dihydrolipoyl dehydrogenase: lpd; multifunctional 2-oxoglutarate metabolism enzyme: kgd.
- D-Glutamate <=> D-Glutamine. D-Glutamine + H2O <=> D-Glutamate + Ammonia (R01579, EC 3.5.1.2). Catalysed by phosphoribosylformylglycinamidine synthase subunit PurQ / glutaminase: purG.
- Lanosterol <=> 4,4-Dimethyl-5alpha-cholesta-8,14,24-trien-3beta-ol. Lanosterol + 6 Reduced ferredoxin + 6 H+ + 3 Oxygen <=> 4,4-Dimethyl-5alpha-cholesta-8,14,24-trien-3beta-ol + Formate + 6 Oxidized ferredoxin + 4 H2O (R12323, EC 1.14.15.36). Catalysed by sterol 14alpha-demethylase: cyp51.
- 2-Methylpropanoyl-CoA <=> 2-Methylprop-2-enoyl-CoA. 2-Methylpropanoyl-CoA + Acceptor <=> 2-Methylprop-2-enoyl-CoA + Reduced acceptor (R02661, EC 1.3.8.5, 1.3.8.7). Catalysed by acyl-CoA dehydrogenase: fadE1, fadE2, fadE4, fadE13, fadE23; short-chain 2-methylacyl-CoA dehydrogenase: fadE19 (HKBT2_2643).
- 2-Methylprop-2-enoyl-CoA <=> (S)-3-Hydroxyisobutyryl-CoA. 2-Methylprop-2-enoyl-CoA + H2O <=> (S)-3-Hydroxyisobutyryl-CoA (R04224, EC 4.2.1.17). Catalysed by enoyl-CoA hydratase: echA8, echA12, echA14, echA17; 3-hydroxyacyl-CoA dehydrogenase / enoyl-CoA hydratase / 3-hydroxybutyryl-CoA epimerase: fadB.
- (S)-3-Hydroxyisobutyrate <=> (S)-Methylmalonate semialdehyde. (S)-3-Hydroxyisobutyrate + NAD+ <=> (S)-Methylmalonate semialdehyde + NADH + H+ (R05066, EC 1.1.1.31). Catalysed by 3-hydroxyisobutyrate dehydrogenase: mmsB (HKBT2_0790).
- (S)-Methylmalonate semialdehyde <=> Propanoyl-CoA. (S)-Methylmalonate semialdehyde + CoA + NAD+ <=> Propanoyl-CoA + CO2 + NADH + H+ (R00935, EC 1.2.1.27). Catalysed by malonate-semialdehyde dehydrogenase (acetylating) / methylmalonate-semialdehyde dehydrogenase: mmsA.
- (S)-Methylmalonate semialdehyde <=> Methylmalonate. (S)-Methylmalonate semialdehyde + NAD+ + H2O <=> Methylmalonate + NADH + H+ (R03869, EC 1.2.1.3). Catalysed by aldehyde dehydrogenase (NAD+): HKBT2_0158, HKBT2_0239, aldA.
- (S)-Methylmalonate semialdehyde <=> L-3-Aminoisobutanoate. L-3-Aminoisobutanoate + 2-Oxoglutarate <=> (S)-Methylmalonate semialdehyde + L-Glutamate (R04188, EC 2.6.1.22). Catalysed by 4-aminobutyrate aminotransferase / (S)-3-amino-2-methylpropionate transaminase / 5-aminovalerate transaminase: gabT.
- 2-Methylpropanoyl-CoA <=> [Dihydrolipoyllysine-residue (2-methylpropanoyl)transferase] S-(2-methylpropanoyl)dihydrolipoyllysine. 2-Methylpropanoyl-CoA + Enzyme N6-(dihydrolipoyl)lysine <=> CoA + [Dihydrolipoyllysine-residue (2-methylpropanoyl)transferase] S-(2-methylpropanoyl)dihydrolipoyllysine (R02662, EC 2.3.1.168). Catalysed by 2-oxoisovalerate dehydrogenase E2 component (dihydrolipoyl transacylase): pdhC.
- 2-Phenylacetamide <=> Phenylacetic acid. 2-Phenylacetamide + H2O <=> Phenylacetic acid + Ammonia (R02540, EC 3.5.1.4). Catalysed by amidase: amiB2 (HKBT2_1348), amiA2 (HKBT2_2496), amiC (HKBT2_3038), HKBT2_3345, amiD (HKBT2_3571).
- L-Phenylalanine <=> 2-Phenylacetamide. L-Phenylalanine + Oxygen <=> 2-Phenylacetamide + CO2 (R00698, EC 1.11.1.21). Catalysed by catalase-peroxidase: katG (HKBT2_2008).
- Mandelonitrile <=> Prunasin. Prunasin + H2O <=> Mandelonitrile + D-Glucose (R02558, EC 3.2.1.21). Catalysed by beta-glucosidase: bglS (HKBT2_0201).
- Prunasin <=> Amygdalin. Prunasin + D-Glucose <=> Amygdalin + H2O (R02985, EC 3.2.1.21). Catalysed by beta-glucosidase: bglS.
- Quercetin <=> Isoquercitrin. Isoquercitrin + H2O <=> Quercetin + beta-D-Glucose (R13065, EC 3.2.1.21). Catalysed by beta-glucosidase: bglS.
- 4-Coumaryl alcohol <=> p-Hydroxyphenyl lignin (R04007, EC 1.11.1.21). Catalysed by catalase-peroxidase: katG.
- Coniferyl alcohol <=> Guaiacyl lignin (R02596, EC 1.11.1.21). Catalysed by catalase-peroxidase: katG.
- Sinapyl alcohol <=> Syringyl lignin (R03919, EC 1.11.1.21). Catalysed by catalase-peroxidase: katG.
- Itaconate <=> Itaconyl-CoA. ATP + Itaconate + CoA <=> ADP + Orthophosphate + Itaconyl-CoA (R02404, EC 6.2.1.5). Catalysed by succinyl-CoA synthetase alpha subunit: sucD; succinyl-CoA synthetase beta subunit: sucC.
- D-Fructose 6-phosphate <=> D-Fructose 1,6-bisphosphate. Diphosphate + D-Fructose 6-phosphate <=> Orthophosphate + D-Fructose 1,6-bisphosphate (R00764, EC 2.7.1.90). Catalysed by ATP-dependent phosphofructokinase / diphosphate-dependent phosphofructokinase: pfkA.
- GTP <=> GMP. GTP + H2O <=> GMP + Diphosphate (R00426, EC 3.6.1.9). Catalysed by nucleoside triphosphate diphosphatase: mazG.
- GTP <=> Guanosine 3'-diphosphate 5'-triphosphate. ATP + GTP <=> AMP + Guanosine 3'-diphosphate 5'-triphosphate (R00429, EC 2.7.6.5). Catalysed by GTP diphosphokinase / guanosine-3',5'-bis(diphosphate) 3'-diphosphatase: relA (HKBT2_2728).
- Guanosine 3'-diphosphate 5'-triphosphate <=> Guanosine 3',5'-bis(diphosphate). Guanosine 3'-diphosphate 5'-triphosphate + H2O <=> Guanosine 3',5'-bis(diphosphate) + Orthophosphate (R03409, EC 3.6.1.11, 3.6.1.40). Catalysed by exopolyphosphatase / guanosine-5'-triphosphate,3'-diphosphate pyrophosphatase: HKBT2_0517, HKBT2_1083.
- Guanosine 3',5'-bis(diphosphate) <=> GDP. Guanosine 3',5'-bis(diphosphate) + H2O <=> GDP + Diphosphate (R00336, EC 3.1.7.2). Catalysed by GTP diphosphokinase / guanosine-3',5'-bis(diphosphate) 3'-diphosphatase: relA.
- GDP <=> GTP. GTP + Pyruvate <=> GDP + Phosphoenolpyruvate (R00430, EC 2.7.1.40). Catalysed by pyruvate kinase: pykA.
- GTP <=> 3',5'-Cyclic GMP. GTP <=> 3',5'-Cyclic GMP + Diphosphate (R00434, EC 4.6.1.1). Catalysed by adenylate cyclase: HKBT2_1349, cya (HKBT2_1721), HKBT2_3855.
- Guanosine <=> Guanine. Guanosine + H2O <=> Guanine + D-Ribose (R01677, EC 3.2.2.1). Catalysed by purine nucleosidase: iunH (HKBT2_3590).
- Guanine <=> GMP. GMP + Diphosphate <=> Guanine + 5-Phospho-alpha-D-ribose 1-diphosphate (R01229, EC 2.4.2.8). Catalysed by hypoxanthine phosphoribosyltransferase: hpt (HKBT2_3833).
- Xanthosine <=> Xanthine. Xanthosine + H2O <=> Xanthine + D-Ribose (R02143, EC 3.2.2.1). Catalysed by purine nucleosidase: iunH.
- Xanthine <=> Xanthosine 5'-phosphate. Xanthosine 5'-phosphate + Diphosphate <=> Xanthine + 5-Phospho-alpha-D-ribose 1-diphosphate (R02142, EC 2.4.2.8). Catalysed by hypoxanthine phosphoribosyltransferase: hpt.
- Xanthosine <=> Xanthine. Xanthosine + Orthophosphate <=> Xanthine + alpha-D-Ribose 1-phosphate (R02297, EC 2.4.2.1). Catalysed by purine-nucleoside phosphorylase: deoD.
- 1,7-Dimethylxanthine <=> 5-Acetylamino-6-formylamino-3-methyluracil (R07940, EC 2.3.1.5). Catalysed by arylamine N-acetyltransferase: nat (HKBT2_3776).
- dGTP <=> dGMP. dGTP + H2O <=> dGMP + Diphosphate (R01855, EC 3.6.1.-). Catalysed by XTP/dITP diphosphohydrolase: HKBT2_1431; XTP/dITP diphosphohydrolase: HKBT2_1431, mazG.
- dGTP <=> Deoxyguanosine. dGTP + H2O <=> Deoxyguanosine + Triphosphate (R01856, EC 3.1.5.1). Catalysed by dGTPase: dgt (HKBT2_2475).
- Deoxyguanosine <=> Guanine. Deoxyguanosine + Orthophosphate <=> Guanine + 2-Deoxy-D-ribose 1-phosphate (R01969, EC 2.4.2.1). Catalysed by purine-nucleoside phosphorylase: deoD.
- Dihydrofolate <=> Folate. Dihydrofolate + NAD+ <=> Folate + NADH + H+ (R02235, EC 1.5.1.3). Catalysed by dihydrofolate reductase: dfrA.
- Folate <=> Tetrahydrofolate. Tetrahydrofolate + 2 NAD+ <=> Folate + 2 NADH + 2 H+ (R00937, EC 1.5.1.3). Catalysed by dihydrofolate reductase: dfrA.
- Tetrahydrofolate <=> 10-Formyltetrahydrofolate. 10-Formyltetrahydrofolate + H2O <=> Formate + Tetrahydrofolate (R00944, EC 3.5.1.10). Catalysed by formyltetrahydrofolate deformylase: purU (HKBT2_3117).
- Folinic acid <=> 5,10-Methenyltetrahydrofolate. ATP + Folinic acid + H+ <=> ADP + Orthophosphate + 5,10-Methenyltetrahydrofolate (R02301, EC 6.3.3.2). Catalysed by 5-formyltetrahydrofolate cyclo-ligase: HKBT2_1047.
- Tetrahydrofolate <=> 10-Formyltetrahydrofolate. L-Methionyl-tRNA + 10-Formyltetrahydrofolate <=> Tetrahydrofolate + N-Formylmethionyl-tRNA (R03940, EC 2.1.2.9). Catalysed by methionyl-tRNA formyltransferase: fmt (HKBT2_1503).
- Tetrahydrofolate <=> 5,10-Methenyltetrahydrofolate. 5'-Phosphoribosylglycinamide + 5,10-Methenyltetrahydrofolate + H2O <=> 5'-Phosphoribosyl-N-formylglycinamide + Tetrahydrofolate (R04326, EC 2.1.2.2). Catalysed by phosphoribosylglycinamide formyltransferase 1: purN.
- Folate <=> Tetrahydrofolate. Tetrahydrofolate + 2 NADP+ <=> Folate + 2 NADPH + 2 H+ (R00940, EC 1.5.1.3). Catalysed by dihydrofolate reductase: dfrA.
- Dihydrofolate <=> Folate. Dihydrofolate + NADP+ <=> Folate + NADPH + H+ (R02236, EC 1.5.1.3). Catalysed by dihydrofolate reductase: dfrA.
- L-Methionine <=> Methanethiol. O-Acetyl-L-homoserine + Methanethiol <=> L-Methionine + Acetate (R00651, EC 2.5.1.49). Catalysed by O-acetylhomoserine (thiol)-lyase: metC (HKBT2_3533).
- Thiosulfate <=> Sulfite. Thiosulfate + Cyanide ion <=> Sulfite + Thiocyanate (R01931, EC 2.8.1.1). Catalysed by thiosulfate/3-mercaptopyruvate sulfurtransferase: cysA3, sseB, HKBT2_3279, sseA.
- Adenylyl sulfate <=> P1,P4-Bis(5'-adenosyl)tetraphosphate. Adenylyl sulfate + ATP <=> Sulfate + P1,P4-Bis(5'-adenosyl)tetraphosphate (R01618, EC 2.7.7.53). Catalysed by ATP adenylyltransferase: HKBT2_2759.
- AMP <=> Adenosine. ATP + Adenosine <=> ADP + AMP (R00185, EC 2.7.1.20). Catalysed by adenosine kinase: cbhK (HKBT2_2324).
- Adenosine <=> Adenine. Adenosine + H2O <=> Adenine + D-Ribose (R01245, EC 3.2.2.1). Catalysed by purine nucleosidase: iunH.
- Adenosine <=> Adenine. Adenosine + Orthophosphate <=> Adenine + alpha-D-Ribose 1-phosphate (R01561, EC 2.4.2.1). Catalysed by purine-nucleoside phosphorylase: deoD; purine-nucleoside/S-methyl-5'-thioadenosine phosphorylase / adenosine deaminase: yfiH.
- AMP <=> Adenine. AMP + Diphosphate <=> Adenine + 5-Phospho-alpha-D-ribose 1-diphosphate (R00190, EC 2.4.2.7). Catalysed by adenine phosphoribosyltransferase: apt (HKBT2_2729).
- P1,P4-Bis(5'-adenosyl)tetraphosphate <=> ADP. ADP + ATP <=> Orthophosphate + P1,P4-Bis(5'-adenosyl)tetraphosphate (R00126, EC 2.7.7.53). Catalysed by ATP adenylyltransferase: HKBT2_2759.
- ATP <=> AMP. ATP + H2O <=> AMP + Diphosphate (R00087, EC 3.6.1.9). Catalysed by nucleoside triphosphate diphosphatase: mazG.
- ATP <=> 3',5'-Cyclic AMP. ATP <=> 3',5'-Cyclic AMP + Diphosphate (R00089, EC 4.6.1.1). Catalysed by adenylate cyclase: HKBT2_1349, cya, HKBT2_3855.
- 3',5'-Cyclic AMP <=> AMP. 3',5'-Cyclic AMP + H2O <=> AMP (R00191, EC 3.1.4.53). Catalysed by 3',5'-cyclic-AMP phosphodiesterase: HKBT2_0847.
- dATP <=> dADP. dATP + Pyruvate <=> dADP + Phosphoenolpyruvate (R01138, EC 2.7.1.40). Catalysed by pyruvate kinase: pykA.
- dADP <=> dAMP. ATP + dAMP <=> ADP + dADP (R01547, EC 2.7.4.3). Catalysed by adenylate kinase: adk.
- Deoxyadenosine <=> Deoxyinosine. Deoxyadenosine + H2O <=> Deoxyinosine + Ammonia (R02556, EC 3.5.4.4). Catalysed by adenosine deaminase: add.
- Deoxyadenosine <=> Adenine. Deoxyadenosine + Orthophosphate <=> Adenine + 2-Deoxy-D-ribose 1-phosphate (R02557, EC 2.4.2.1). Catalysed by purine-nucleoside phosphorylase: deoD.
- Methanethiol <=> Dimethyl sulfide. S-Adenosyl-L-methionine + Methanethiol <=> S-Adenosyl-L-homocysteine + Dimethyl sulfide (R11546, EC 2.1.1.334). Catalysed by methanethiol S-methyltransferase: HKBT2_3421.
- Cob(I)yrinate a,c diamide <=> Adenosyl cobyrinate a,c diamide. Cob(I)yrinate a,c diamide + ATP <=> Adenosyl cobyrinate a,c diamide + Triphosphate (R05220, EC 2.5.1.17). Catalysed by cob(I)alamin adenosyltransferase: HKBT2_1401; cob(I)alamin adenosyltransferase: cobO.
- 1-(5'-Phosphoribosyl)-5-amino-4-imidazolecarboxamide <=> 5-Amino-4-imidazolecarboxyamide. 1-(5'-Phosphoribosyl)-5-amino-4-imidazolecarboxamide + Diphosphate <=> 5-Amino-4-imidazolecarboxyamide + 5-Phospho-alpha-D-ribose 1-diphosphate (R04378, EC 2.4.2.7). Catalysed by adenine phosphoribosyltransferase: apt.
- Inosine <=> Hypoxanthine. Inosine + H2O <=> Hypoxanthine + D-Ribose (R01770, EC 3.2.2.1). Catalysed by purine nucleosidase: iunH.
- Hypoxanthine <=> Deoxyinosine. Deoxyinosine + Orthophosphate <=> Hypoxanthine + 2-Deoxy-D-ribose 1-phosphate (R02748, EC 2.4.2.1). Catalysed by purine-nucleoside phosphorylase: deoD.
- IMP <=> Hypoxanthine. IMP + Diphosphate <=> Hypoxanthine + 5-Phospho-alpha-D-ribose 1-diphosphate (R01132, EC 2.4.2.8). Catalysed by hypoxanthine phosphoribosyltransferase: hpt.
- IMP <=> GMP. IMP + Ammonia + NADP+ <=> GMP + NADPH + H+ (R01134, EC 1.7.1.7). Catalysed by GMP reductase: guaB1 (HKBT2_1940).
- Dimethylallyl diphosphate <=> tRNA containing 6-isopentenyladenosine. Dimethylallyl diphosphate + tRNA adenine <=> Diphosphate + tRNA containing 6-isopentenyladenosine (R01122, EC 2.5.1.75). Catalysed by tRNA dimethylallyltransferase: miaA (HKBT2_2873).
- 3-Methyl-2-oxobutanoic acid <=> L-Valine. L-Valine + Pyruvate <=> 3-Methyl-2-oxobutanoic acid + L-Alanine (R01215, EC 2.6.1.66). Catalysed by alanine-synthesizing transaminase: aspC.
- 3-Methyl-2-oxobutanoic acid <=> [Dihydrolipoyllysine-residue (2-methylpropanoyl)transferase] S-(2-methylpropanoyl)dihydrolipoyllysine. 3-Methyl-2-oxobutanoic acid + Enzyme N6-(lipoyl)lysine <=> [Dihydrolipoyllysine-residue (2-methylpropanoyl)transferase] S-(2-methylpropanoyl)dihydrolipoyllysine + CO2 (R01701, EC 1.2.4.4). Catalysed by 2-oxoisovalerate dehydrogenase E1 component subunit alpha: pdhA; 2-oxoisovalerate dehydrogenase E1 component subunit beta: pdhB.
- 2-Oxobutanoate <=> 2-(alpha-Hydroxypropyl)thiamine diphosphate. 2-Oxobutanoate + Thiamin diphosphate <=> 2-(alpha-Hydroxypropyl)thiamine diphosphate + CO2 (R10996, EC 1.2.4.4). Catalysed by 2-oxoisovalerate dehydrogenase E1 component subunit alpha: pdhA; 2-oxoisovalerate dehydrogenase E1 component subunit beta: pdhB.
- 2-(alpha-Hydroxypropyl)thiamine diphosphate <=> Enzyme N6-(S-propyldihydrolipoyl)lysine. 2-(alpha-Hydroxypropyl)thiamine diphosphate + Enzyme N6-(lipoyl)lysine <=> Enzyme N6-(S-propyldihydrolipoyl)lysine + Thiamin diphosphate (R10997, EC 1.2.4.4). Catalysed by 2-oxoisovalerate dehydrogenase E1 component subunit alpha: pdhA; 2-oxoisovalerate dehydrogenase E1 component subunit beta: pdhB.
- (S)-3-Methyl-2-oxopentanoic acid <=> [Dihydrolipoyllysine-residue (2-methylpropanoyl)transferase] S-(2-methylbutanoyl)dihydrolipoyllysine. (S)-3-Methyl-2-oxopentanoic acid + Enzyme N6-(lipoyl)lysine <=> [Dihydrolipoyllysine-residue (2-methylpropanoyl)transferase] S-(2-methylbutanoyl)dihydrolipoyllysine + CO2 (R04225, EC 1.2.4.4). Catalysed by 2-oxoisovalerate dehydrogenase E1 component subunit alpha: pdhA; 2-oxoisovalerate dehydrogenase E1 component subunit beta: pdhB.
- (S)-2-Methylbutanoyl-CoA <=> [Dihydrolipoyllysine-residue (2-methylpropanoyl)transferase] S-(2-methylbutanoyl)dihydrolipoyllysine. (S)-2-Methylbutanoyl-CoA + Enzyme N6-(dihydrolipoyl)lysine <=> CoA + [Dihydrolipoyllysine-residue (2-methylpropanoyl)transferase] S-(2-methylbutanoyl)dihydrolipoyllysine (R03174, EC 2.3.1.168). Catalysed by 2-oxoisovalerate dehydrogenase E2 component (dihydrolipoyl transacylase): pdhC.
- D-Fructose 1-phosphate <=> Glycerone phosphate. D-Fructose 1-phosphate <=> Glycerone phosphate + D-Glyceraldehyde (R02568, EC 4.1.2.13). Catalysed by fructose-bisphosphate aldolase, class II: fba.
- beta-D-Glucose <=> beta-D-Glucose 6-phosphate. ATP + beta-D-Glucose <=> ADP + beta-D-Glucose 6-phosphate (R01600, EC 2.7.1.2). Catalysed by glucokinase: HKBT2_0683.
- beta-D-Glucose <=> beta-D-Glucose 6-phosphate. Polyphosphate + beta-D-Glucose <=> Polyphosphate + beta-D-Glucose 6-phosphate (R02187, EC 2.7.1.63). Catalysed by polyphosphate glucokinase: ppgK.
- CTP <=> CMP. CTP + H2O <=> CMP + Diphosphate (R00515, EC 3.6.1.9, 3.6.1.-). Catalysed by nucleoside triphosphate diphosphatase: mazG; nucleoside triphosphate pyrophosphatase: maf (HKBT2_3467).
- Cytidine <=> Uridine. Cytidine + H2O <=> Uridine + Ammonia (R01878, EC 3.5.4.5). Catalysed by cytidine deaminase: cdd (HKBT2_3502).
- CDP <=> CMP. ATP + CMP <=> ADP + CDP (R00512, EC 2.7.4.25). Catalysed by CMP/dCMP kinase: cmk (HKBT2_1812).
- dCTP <=> dUTP. dCTP + H2O <=> dUTP + Ammonia (R02325, EC 3.5.4.13). Catalysed by dCTP deaminase: dcd (HKBT2_0338).
- dUDP <=> dUMP. ATP + dUMP <=> ADP + dUDP (R02098, EC 2.7.4.9). Catalysed by dTMP kinase: tmk.
- (S)-5-Amino-3-oxohexanoic acid <=> L-3-Aminobutyryl-CoA. (S)-5-Amino-3-oxohexanoic acid + Acetyl-CoA <=> L-3-Aminobutyryl-CoA + Acetoacetate (R10564, EC 2.3.1.247). Catalysed by 3-keto-5-aminohexanoate cleavage enzyme: HKBT2_1818.
- D-Proline <=> 1-Pyrroline-2-carboxylate. D-Proline + Oxygen <=> 1-Pyrroline-2-carboxylate + Hydrogen peroxide (R02894, EC 1.4.3.3). Catalysed by D-amino-acid oxidase: aao.
- L-Serine <=> Dehydroalanine. L-Serine <=> Dehydroalanine + H2O (R00590, EC 4.3.1.17). Catalysed by L-serine dehydratase: sdaA.
- L-Serine <=> L-Cysteine. L-Serine + Hydrogen sulfide <=> L-Cysteine + H2O (R00891, EC 4.2.1.22). Catalysed by cystathionine beta-synthase: cbs.
